One subsystem of Generated by getModelFromHomology using iCre (pramotec/GSMN_chlamy), a genome-scale metabolic model of an organism or community that the file does not name: 11 reactions and 46 genes.

- H2O + 3'-Phosphoadenylyl sulfate => Adenosine 5'-phosphosulfate + Phosphate in the cytosol. 3'-Phospho-5'-adenylyl sulfate 3'-phosphohydrolase (EC 3.1.3.7), encoded by g4718.t1 or g3888.t1. Included by getModelFromHomology
- Acetyl-CoA + L-Serine => O-Acetyl-L-serine + CoA in the chloroplast. serine O-acetyltransferase (EC 2.3.1.30), encoded by g13844.t1 or g9488.t1 or g13844.t1 or g9488.t1 or g13844.t1 or g9488.t1. Included by getModelFromHomology
- Acetyl-CoA + L-Serine => O-Acetyl-L-serine + CoA in the mitochondria. serine O-acetyltransferase, mitochondria (EC 2.3.1.30), encoded by g13844.t1 or g9488.t1 or g13844.t1 or g9488.t1 or g13844.t1 or g9488.t1. Included by getModelFromHomology
- H2O + HSO3- + O2 => Hydrogen peroxide + H+ + Sulfate in the cytosol. sulfite oxidase (EC 1.8.3.1), encoded by g9980.t1. Included by getModelFromHomology
- H2O + HSO3- + O2 => Hydrogen peroxide + H+ + Sulfate in the mitochondria. sulfite oxidase, mitochondria (EC 1.8.3.1), encoded by g9980.t1. Included by getModelFromHomology
- 6 Reduced ferredoxin + HSO3- => 6 Oxidized ferredoxin + 3 H2O + Hydrogen sulfide + 6 H+ in the chloroplast. sulfite reductase (ferredoxin) (EC 1.8.7.1), encoded by ((g11854.t1 or g14357.t1 or g4587.t1) or (g11654.t1 or g11854.t1 or g14357.t1 or g4587.t1)) and (OLD_iCre_Cre01.g006100.t1.2 or g4338.t1 or OLD_iCre_Cre06.g291650.t1.2). Included by getModelFromHomology
- 3 H+ + HSO3- + 3 NADPH => 3 H2O + Hydrogen sulfide + 3 NADP+ in the cytosol. sulfite reductase (NADPH2), encoded by g8449.t1. Included by getModelFromHomology
- HSO3- + Sulfur <=> Thiosulfate in the cytosol. Thiosulfate formation, spontaneous, no gene assigned. additional rxns from iCre1355 model
- HSO3- + Sulfur <=> Thiosulfate in the extra-organism. Thiosulfate formation, spontaneous, no gene assigned. additional rxns from iCre1355 model
- Aryl sulfate + H2O => 2 H+ + Phenol + Sulfate in the cytosol. aryl-sulfate sulfohydrolase, encoded by g12771.t1 or g12832.t1 or g16346.t1 or g17307.t1 or g18357.t1 or g18670.t1 or g5650.t1 or g9247.t1 or g12771.t1 or g12832.t1 or g16346.t1 or g17307.t1 or g18357.t1 or g18670.t1 or g5650.t1 or g9247.t1 or g12771.t1 or g12986.t1 or g1384.t1 or g14295.t1 or g14717.t1 or g16365.t1 or g16689.t1 or g17307.t1 or g18670.t1 or g2314.t1 or g4926.t1 or g5650.t1 or g918.t1 or g12771.t1 or g12986.t1 or g1384.t1 or g14295.t1 or g14717.t1 or g16365.t1 or g16689.t1 or g17307.t1 or g18670.t1 or g2314.t1 or g4926.t1 or g5650.t1 or g918.t1 or g14295.t1 or g14717.t1 or g15809.t1 or g16346.t1 or g16689.t1 or g17307.t1 or g2314.t1 or g4642.t1 or g918.t1 or g9728.t1 or g12771.t1 or g1384.t1 or g14717.t1 or g16689.t1 or g18670.t1 or g3521.t1 or g4642.t1 or g4926.t1 or g5650.t1 or g13331.t1 or g14295.t1 or g14717.t1 or g15809.t1 or g16346.t1 or g17307.t1 or g18670.t1 or g2314.t1 or g3521.t1 or g4642.t1 or g918.t1 or g9728.t1 or g13331.t1 or g14295.t1 or g14717.t1 or g15809.t1 or g16346.t1 or g2314.t1 or g4642.t1 or g918.t1 or g9728.t1 or g13331.t1 or g14295.t1 or g16689.t1 or g17700.t1 or g18670.t1 or g2239.t1 or g3521.t1 or g4513.t1 or g6099.t1 or g6674.t1 or g6676.t1 or g917.t1 or g13331.t1 or g17700.t1 or g2239.t1 or g3521.t1 or g4513.t1 or g5650.t1 or g6099.t1 or g6674.t1 or g6676.t1 or g917.t1 or g13331.t1 or g17700.t1 or g2239.t1 or g3521.t1 or g4513.t1 or g5650.t1 or g6099.t1 or g6674.t1 or g6676.t1 or g917.t1 or g14295.t1 or g14717.t1 or g15809.t1 or g16346.t1 or g16689.t1 or g17307.t1 or g2314.t1 or g3521.t1 or g4642.t1 or g5650.t1 or g918.t1 or g9728.t1 or g13331.t1 or g2239.t1 or g3521.t1 or g4513.t1 or g5650.t1 or g6099.t1 or g6102.t1 or g6674.t1 or g6676.t1 or g917.t1 or g12832.t1 or g13331.t1 or g16346.t1 or g16689.t1 or g2239.t1 or g2314.t1 or g3521.t1 or g4513.t1 or g5650.t1 or g6099.t1 or g6102.t1 or g6674.t1 or g6676.t1 or g917.t1 or g12986.t1 or g14295.t1 or g14717.t1 or g15809.t1 or g16346.t1 or g16365.t1 or g18670.t1 or g2314.t1 or g3521.t1 or g4642.t1 or g5650.t1 or g918.t1 or g9728.t1 or g12771.t1 or g1384.t1 or g14295.t1 or g16365.t1 or g16689.t1 or g18670.t1 or g2314.t1 or g5650.t1 or g13331.t1 or g16346.t1 or g16689.t1 or g18670.t1 or g2239.t1 or g2240.t1 or g4513.t1 or g5650.t1 or g6099.t1 or g6674.t1 or g6676.t1 or g917.t1 or g13331.t1 or g16346.t1 or g16689.t1 or g18670.t1 or g2239.t1 or g2240.t1 or g4513.t1 or g5650.t1 or g6099.t1 or g6674.t1 or g6676.t1 or g917.t1 or g13331.t1 or g14295.t1 or g14717.t1 or g15809.t1 or g17307.t1 or g2239.t1 or g2314.t1 or g3521.t1 or g4642.t1 or g4926.t1 or g5650.t1 or g6099.t1 or g6674.t1 or g918.t1 or g9728.t1 or g13331.t1 or g14717.t1 or g16689.t1 or g18670.t1 or g2239.t1 or g2240.t1 or g3521.t1 or g4513.t1 or g4642.t1 or g5650.t1 or g6099.t1 or g6102.t1 or g6674.t1 or g6676.t1 or g917.t1 or g12832.t1 or g13331.t1 or g2239.t1 or g3521.t1 or g4513.t1 or g5650.t1 or g6099.t1 or g6102.t1 or g6674.t1 or g6676.t1 or g917.t1 or g12771.t1 or g12832.t1 or g12986.t1 or g1384.t1 or g14295.t1 or g14717.t1 or g16346.t1 or g18357.t1 or g2239.t1 or g2314.t1 or g3521.t1 or g4513.t1 or g4926.t1 or g5650.t1 or g6099.t1 or g918.t1 or g12986.t1 or g15029.t1 or g15809.t1 or g16346.t1 or g17307.t1 or g2314.t1 or g3521.t1 or g5650.t1 or g918.t1 or g9247.t1. Included by getModelFromHomology
- 3'-Phosphoadenylyl sulfate + Phenol <=> Aryl sulfate + Adenosine 3',5'-bisphosphate in the cytosol. 3'-Phosphoadenylylsulfate:phenol sulfotransferase, encoded by g11170.t1. Included by getModelFromHomology

Subsystem: Sulfur metabolism